Nitrotoluene degradation in Streptococcus pyogenes JRS4
Subsystem of 1150773.3 (emmamglass/PATHGENN), a genome-scale metabolic model of Streptococcus pyogenes JRS4. It holds 3 reactions and 2 genes.
The model file names no subsystems; reactions are grouped by the subsystem or pathway that their identifiers have in BiGG, VMH, KEGG or MetaCyc, so a group may be only a fragment of its pathway.
Gene identifiers with a prefix, such as caph:CGC49_06600, appear to be sequence matches in KEGG and can belong to other species.

reaction | equation | compartment | EC | gene rule | PMID
rxn07804 | Trinitrotoluene + 2 NADPH + 2 H+ <-> 4-Hydroxylamino-2,6-dinitrotoluene + H2O + 2 NADP | cytosol | 1.-.-.- | caph:CGC49_06600 or mart:BTR34_17635 | -
rxn07807 | 2 NADH + 2 H+ + Trinitrotoluene <-> H2O + 2 NAD + 4-Hydroxylamino-2,6-dinitrotoluene | cytosol | 1.-.-.- | caph:CGC49_06600 or mart:BTR34_17635 | -
rxn07832 | 2 NADH + 2 H+ + Trinitrotoluene <-> 2-Hydroxylamino-4,6-dinitrotoluene + H2O + 2 NAD | cytosol | 1.-.-.- | caph:CGC49_06600 or mart:BTR34_17635 | -